blankName (saracardoso/Metabolic_Models): Pyruvate metabolism
Organism: Homo sapiens
33 reactions and 47 genes.

- acetaldehyde + H2O + NAD+ -> acetate + 2 H+ + NADH in the cytosol. MAR01568 (EC 1.2.1.4, 1.2.1.5), encoded by ALDH3B1 or ALDH3A1 or ALDH3B2 or ALDH1A3. PMID 11790142, 2060039, 2549038, 4387261, 8155713, 8328987. Closed in the default model.
- malate + NAD+ -> CO2 + NADH + pyruvate in the mitochondria. MAR04087 (EC 1.1.1.38, 1.1.1.39), encoded by ME2 or ME3. PMID 15989682, 16171388, 4407365, 4778267, 7757881, 8106447.
- ATP + HCO3- + pyruvate -> ADP + H+ + OAA + Pi in the mitochondria. MAR04143 (EC 6.4.1.1), encoded by PC. PMID 12437512, 7918683. Closed in the default model.
- GTP + OAA -> CO2 + GDP + PEP in the mitochondria. MAR04103 (EC 4.1.1.32), encoded by PCK2. PMID 11851336, 14505680, 728402, 8325643, 8645161. Closed in the default model.
- H+ + NADH + pyruvate <-> L-lactate + NAD+ in the mitochondria. MAR04280 (EC 1.1.1.27), encoded by LDHB or LDHA or UEVLD or LDHC or LDHAL6A or LDHAL6B. PMID 12042361, 17045662, 7449128, 9927705, 18253497.
- malate + NADP+ -> CO2 + NADPH + pyruvate in the cytosol. MAR04089 (EC 1.1.1.38, 1.1.1.40), encoded by RWDD2A or ME1. PMID 15989682, 16171388, 1935931, 4407365, 4778267, 7757881, 8106447. Closed in the default model.
- D-lactate + NAD+ <-> H+ + NADH + pyruvate in the cytosol. MAR08512 (EC 1.1.2.4), encoded by LDHD.
- malate + NADP+ -> CO2 + NADPH + pyruvate in the mitochondria. MAR04091 (EC 1.1.1.38, 1.1.1.40), encoded by ME2 or ME3. PMID 15989682, 16171388, 1935931, 4407365, 4778267, 7757881, 8106447.
- acetyl-CoA + H2O -> acetate + CoA + H+ in the cytosol. MAR04093 (EC 3.1.2.1), encoded by ACOT12. PMID 11322891, 12545200, 16951743, 34392, 6151837, 7696329. Closed in the default model.
- acetyl-CoA + H2O -> acetate + CoA + H+ in the mitochondria. MAR04095 (EC 3.1.2.1), encoded by ACOT12. PMID 11322891, 12545200, 16951743, 34392, 6151837, 7696329. Closed in the default model.
- GTP + OAA -> CO2 + GDP + PEP in the cytosol. MAR04101 (EC 4.1.1.32), encoded by PCK1. PMID 11851336, 14505680, 728402, 8325643, 8645161. Closed in the default model.
- CDP + H+ + PEP -> CTP + pyruvate in the cytosol. MAR04193 (EC 2.7.1.40), encoded by PKM or PKLR. PMID 1009117, 7154942. Closed in the default model.
- acetone + H+ + NADPH + O2 -> H2O + hydroxyacetone + NADP+ in the cytosol. MAR08498, encoded by CYP2E1. Closed in the default model.
- H+ + hydroxyacetone + NADPH + O2 -> 2 H2O + methylglyoxal + NADP+ in the cytosol. MAR08499, encoded by CYP2E1. Closed in the default model.
- GSH + methylglyoxal -> (R)-S-lactoylglutathione in the cytosol. MAR03853 (EC 4.4.1.5), encoded by GLO1 or GLOD4.
- (R)-S-lactoylglutathione + H2O -> D-lactate + GSH + H+ in the cytosol. MAR03857 (EC 3.1.2.6), encoded by HAGH or HAGHL.
- D-lactate [cytosol] + 2 ferricytochrome C [mitochondria] -> 2 ferrocytochrome C [mitochondria] + 2 H+ [cytosol] + pyruvate [cytosol]. MAR03859 (EC 1.1.2.4), encoded by LDHD or CYB5D1. Closed in the default model.
- (R)-S-lactoylglutathione + H+ + NADH <-> D-lactaldehyde + GSH + NAD+ in the cytosol. MAR08502 (EC 1.1.1.1), encoded by ADHFE1 or ADH6 or ADH1A or ADH7 or ADH1B or ADH5 or ADH4 or ADH1C.
- D-lactaldehyde + H2O + NAD+ -> D-lactate + 2 H+ + NADH in the cytosol. MAR08504 (EC 1.2.1.3), encoded by ALDH3A2 or ALDH2 or ALDH1B1 or ALDH9A1 or ALDH7A1. Closed in the default model.
- D-lactaldehyde + H+ + NADPH -> NADP+ + propane-1,2-diol in the cytosol. MAR08509 (EC 1.1.1.21, 1.1.1.2), encoded by AKR7A2 or AKR1B1 or AKR1A1.
- NAD+ + propane-1,2-diol -> D-lactaldehyde + H+ + NADH in the cytosol. MAR08507, encoded by ADHFE1 or ADH6 or PTGR3 or ADH1A or ADH7 or ADH1B or ADH5 or ADH4 or ADH1C. Closed in the default model.
- NAD+ + propane-1,2-diol -> H+ + lactaldehyde + NADH in the cytosol. MAR08508, encoded by ADHFE1 or ADH6 or PTGR3 or ADH1A or ADH7 or ADH1B or ADH5 or ADH4 or ADH1C. Closed in the default model.
- H+ + lactaldehyde + NADPH -> NADP+ + propane-1,2-diol in the cytosol. MAR03855 (EC 1.1.1.21), encoded by AKR1B1 or AKR1B10. Closed in the default model.
- H2O + lactaldehyde + NAD+ -> 2 H+ + L-lactate + NADH in the cytosol. MAR08503 (EC 1.2.1.4, 1.2.1.5), encoded by ALDH3B1 or ALDH3A2 or ALDH3A1 or ALDH3B2 or ALDH9A1 or ALDH7A1 or ALDH1A3. Closed in the default model.
- 2 ferricytochrome C [mitochondria] + L-lactate [cytosol] -> 2 ferrocytochrome C [mitochondria] + 2 H+ [cytosol] + pyruvate [cytosol]. MAR08514 (EC 1.1.2.4), encoded by LDHD or CYB5D1. Closed in the default model.
- H+ + methylglyoxal + NADH -> lactaldehyde + NAD+ in the cytosol. MAR03854 (EC 1.1.1.21), encoded by AKR1B1 or AKR1B10. Closed in the default model.
- H+ + methylglyoxal + NADPH -> hydroxyacetone + NADP+ in the cytosol. MAR08497 (EC 1.1.1.21, 1.1.1.2), encoded by AKR7A2 or AKR1B1 or AKR1A1. Closed in the default model.
- H+ + hydroxyacetone + NADPH -> NADP+ + propane-1,2-diol in the cytosol. MAR08500 (EC 1.1.1.21, 1.1.1.2), encoded by AKR7A2 or AKR1B1 or AKR1A1. Closed in the default model.
- H+ + methylglyoxal + NADPH -> D-lactaldehyde + NADP+ in the cytosol. MAR08501 (EC 1.1.1.79, 1.1.1.81), encoded by GRHPR.
- H2O + lactaldehyde + NAD+ -> 2 H+ + L-lactate + NADH in the mitochondria. MAR08506 (EC 1.2.1.3), encoded by ALDH3A2 or ALDH2 or ALDH1B1 or ALDH9A1 or ALDH7A1. Closed in the default model.
- (R)-S-lactoylglutathione + H2O -> D-lactate + GSH + H+ in the mitochondria. MAR08511 (EC 3.1.2.6), encoded by HAGH or HAGHL.
- DHAP -> methylglyoxal + Pi in the cytosol. MAR08516, encoded by AUH.
- GAP -> methylglyoxal + Pi in the cytosol. MAR08517 (EC 4.2.3.3), no gene assigned. Closed in the default model.

Genes: ALDH3B1, ALDH3A1, ALDH3B2, ALDH1A3, GLO1, GLOD4, AKR1B1, AKR1B10, HAGH, HAGHL, LDHD, CYB5D1, ME2, ME3, RWDD2A, ME1, ACOT12, PCK1, PCK2, PC, PKM, PKLR, AKR7A2, AKR1A1, CYP2E1, GRHPR, ADHFE1, ADH6, ADH1A, ADH7, ADH1B, ADH5, ADH4, ADH1C, ALDH3A2, ALDH9A1, ALDH7A1, ALDH2, ALDH1B1, PTGR3, AUH, LDHB, LDHA, UEVLD, LDHC, LDHAL6A, LDHAL6B